Carotenoid biosynthesis - Rhodococcus sp. ZPP
KEGG pathway rhzp00906
Organism: Rhodococcus sp. ZPP (Prokaryotes > Bacteria > Actinomycetota > Rhodococcus)
Genes are placed on KEGG's reference pathway by orthology. The organism may not use every step.
Only part of this genome's gene assignments is listed here.
Class: Metabolism > Metabolism of terpenoids and polyketides

Reactions:
  15-cis-Phytoene => all-trans-Phytofluene. 15-cis-Phytoene + Acceptor <=> all-trans-Phytofluene + Reduced acceptor (R09692, EC 1.3.99.28, 1.3.99.29, 1.3.99.31). Catalysed by phytoene desaturase: crtI (HYG77_03145).
  all-trans-Phytofluene => all-trans-zeta-Carotene. all-trans-Phytofluene + Acceptor <=> all-trans-zeta-Carotene + Reduced acceptor (R04787, EC 1.3.99.28, 1.3.99.29, 1.3.99.31). Catalysed by phytoene desaturase: crtI.
  all-trans-zeta-Carotene => all-trans-Neurosporene. all-trans-zeta-Carotene + Reduced acceptor + Oxygen <=> all-trans-Neurosporene + 2 H2O + Acceptor (R04798, EC 1.3.99.26, 1.3.99.28, 1.3.99.31). Catalysed by phytoene desaturase: crtI.
  all-trans-Neurosporene => Lycopene. all-trans-Neurosporene + Reduced acceptor + Oxygen <=> Lycopene + Acceptor + 2 H2O (R04800, EC 1.3.99.26, 1.3.99.31). Catalysed by phytoene desaturase: crtI.
